Glutathione metabolism in an organism or community that the file does not name
Subsystem of allOutput (diCenzo-GC/S_meliloti_pSymA_swapping), a genome-scale metabolic model of an organism or community that the file does not name. It holds 6 reactions and 11 genes.
The model file names no subsystems; reactions are grouped by the subsystem or pathway that their identifiers have in BiGG, VMH, KEGG or MetaCyc, so a group may be only a fragment of its pathway.

1. 5-Oxoproline amidohydrolase (ATP-hydrolysing) (rxn00186_c0), EC 3.5.2.9
   2 H2O + ATP + 5-Oxoproline -> H+ + Phosphate + ADP + L-Glutamate  (cytosol)
   Genes: Annotated_BL225C.CDS.13350

2. glutathione hydralase (periplasmic) (rxn00350_c0), EC 2.3.2.2, 3.4.19.13
   GSH + H2O <-> L-Glutamate + Cys-Gly  (cytosol)
   Genes: Annotated_BL225C.CDS.13445

3. L-Glutamate:L-cysteine gamma-ligase (ADP-forming) (rxn00646_c0), EC 6.3.2.2
   ATP + L-Glutamate + L-Cysteine -> H+ + Phosphate + ADP + gamma-Glutamylcysteine  (cytosol)
   Genes: Annotated_BL225C.CDS.7528

4. gamma-L-Glutamyl-L-cysteine:glycine ligase (ADP-forming) (rxn00351_c0), EC 6.3.2.3
   ATP + Glycine + gamma-Glutamylcysteine -> GSH + H+ + Phosphate + ADP  (cytosol)
   Genes: Annotated_BL225C.CDS.10579

5. glutathione:NADP+ oxidoreductase (rxn00086_c0), EC 1.6.4.2, 1.8.1.7
   NADP + 2 GSH <-> NADPH + Oxidized glutathione + H+  (cytosol)
   Genes: Annotated_BL225C.CDS.8739

6. membrane alanyl aminopeptidase (rxn00650_c0), EC 3.4.11.1, 3.4.11.2, 3.4.11.23
   H2O + Cys-Gly <-> L-Cysteine + Glycine  (cytosol)
   Genes: Annotated_BL225C.CDS.10393 or Annotated_BL225C.CDS.11821 or Annotated_BL225C.CDS.7789 or (Annotated_BL225C.CDS.12275 or Annotated_BL225C.CDS.8614) or Annotated_BL225C.CDS.7920